One subsystem of KBase model GCF_000935025.1, a genome-scale metabolic model of Sphingomonas hengshuiensis: 47 reactions and 37 genes.
The model file names no subsystems; reactions are grouped by the subsystem or pathway that their identifiers have in BiGG, VMH, KEGG or MetaCyc, so a group may be only a fragment of its pathway.

- H2O + NAD + HYXN ⇌ NADH + H+ + XAN in the cytosol. hypoxanthine:NAD+ oxidoreductase (EC 1.17.1.4), encoded by TS85_RS03645 or TS85_RS03640 or TS85_RS03640.
- H2O + NAD + XAN → NADH + H+ + Urate in the cytosol. xanthine:NAD+ oxidoreductase (EC 1.1.1.204, 1.17.1.4), encoded by TS85_RS03640 and TS85_RS03645.
- PRPP + XAN → PPi + H+ + XMP in the cytosol. XMP:pyrophosphate phosphoribosyltransferase (EC 2.4.2.22, 2.4.2.8), encoded by TS85_RS08715.
- H2O + ATP + L-Glutamine + XMP → PPi + AMP + L-Glutamate + 3 H+ + GMP in the cytosol. Xanthosine-5'-phosphate:L-glutamine amido-ligase (AMP-forming) (EC 6.3.5.2), encoded by TS85_RS15235.
- H2O + GMP → Phosphate + Guanosine in the cytosol. Guanosine 5'-monophosphate phosphohydrolase (EC 3.1.3.5), encoded by TS85_RS12340.
- ATP + H+ + GMP ⇌ ADP + GDP in the cytosol. ATP:GMP phosphotransferase (EC 2.7.4.8), encoded by TS85_RS00555.
- H2O + XMP → Phosphate + Xanthosine in the cytosol. Xanthosine 5'-phosphate phosphohydrolase (EC 3.1.3.5), encoded by TS85_RS12340.
- H2O + NAD + IMP ⇌ NADH + H+ + XMP in the cytosol. IMP:NAD+ oxidoreductase (EC 1.1.1.205), encoded by TS85_RS09160 and TS85_RS21180.
- H2O + Guanosine 3',5'-bis(diphosphate) → PPi + GDP in the cytosol. guanosine-3',5'-bis(diphosphate) 3'-diphosphohydrolase (EC 3.1.7.2), encoded by TS85_RS16635.
- ATP + AMP + H+ ⇌ 2 ADP in the cytosol. ATP:AMP phosphotransferase (EC 2.7.4.3), encoded by TS85_RS15280.
- H2O + AMP ⇌ ribose-5-phosphate + Adenine in the cytosol. AMP phosphoribohydrolase (EC 3.2.2.4), encoded by TS85_RS06360.
- PRPP + Adenine → PPi + AMP + H+ in the cytosol. AMP:diphosphate phospho-D-ribosyltransferase (EC 2.4.2.7, 2.4.2.8), encoded by TS85_RS02380.
- H+ + 5'-Phosphoribosyl-4-carboxy-5-aminoimidazole → CO2 + AIR in the cytosol. 1-(5-Phospho-D-ribosyl)-5-amino-4-imidazolecarboxylate carboxy-lyase (EC 4.1.1.21), encoded by (TS85_RS22205 and TS85_RS22210) or TS85_RS22210 or TS85_RS22205.
- ATP + 5'-Phosphoribosylformylglycinamidine ⇌ ADP + Phosphate + H+ + AIR in the cytosol. 2-(Formamido)-N1-(5-phosphoribosyl)acetamidine cyclo-ligase (ADP-forming) (EC 6.3.3.1), encoded by TS85_RS06985.
- H2O + dGMP → Phosphate + Deoxyguanosine in the cytosol. 2'-Deoxyguanosine 5'-monophosphate phosphohydrolase (EC 3.1.3.5), encoded by TS85_RS12340.
- H2O + dGTP ⇌ Deoxyguanosine + Triphosphate in the cytosol. dGTP triphosphohydrolase (EC 3.1.5.1), encoded by TS85_RS10000.
- 5-Hydroxy-2-oxo-4-ureido-2,5-dihydro-1H-imidazole-5-carboxylate → CO2 + (R)-Allantoin in the cytosol. rxn04457, no gene assigned.
- H2O + L-Glutamine + PRPP → PPi + L-Glutamate + H+ + 5-Phosphoribosylamine in the cytosol. 5-phosphoribosylamine:diphosphate phospho-alpha-D-ribosyltransferase (glutamate-amidating) (EC 2.4.2.14), encoded by TS85_RS06775.
- ATP + Glycine + 5-Phosphoribosylamine → ADP + Phosphate + H+ + GAR in the cytosol. 5-Phospho-D-ribosylamine:glycine ligase (ADP-forming) (EC 6.3.4.13), encoded by TS85_RS22265.
- 10-Formyltetrahydrofolate + GAR ⇌ H+ + Tetrahydrofolate + N-Formyl-GAR in the cytosol. 10-Formyltetrahydrofolate:5'-phosphoribosylglycinamide formyltransferase (EC 2.1.2.2), encoded by TS85_RS06980.
- 10-Formyltetrahydrofolate + AICAR ⇌ Tetrahydrofolate + FAICAR in the cytosol. 10-Formyltetrahydrofolate:5'-phosphoribosyl-5-amino-4-imidazolecarboxamide formyltransferase (EC 2.1.2.3), encoded by TS85_RS20310.
- H2O + IMP ⇌ FAICAR in the cytosol. IMP 1,2-hydrolase (decyclizing) (EC 2.1.2.3, 3.5.4.10), encoded by TS85_RS20310.
- H2O + ATP + L-Glutamine + N-Formyl-GAR → ADP + Phosphate + L-Glutamate + H+ + 5'-Phosphoribosylformylglycinamidine in the cytosol. 5'-Phosphoribosylformylglycinamide:L-glutamine amido-ligase (ADP-forming) (EC 6.3.5.3), encoded by TS85_RS07665 and TS85_RS14665 and TS85_RS07660.
- ATP + GDP ⇌ ADP + GTP in the cytosol. ATP:GDP phosphotransferase (EC 2.7.4.6), encoded by TS85_RS09115.
- H2O + AMP → Phosphate + Adenosine in the cytosol. Adenosine 5'-monophosphate phosphohydrolase (EC 3.1.3.5), encoded by TS85_RS12340.
- H2O + H+ + Adenosine → NH3 + Inosine in the cytosol. Adenosine aminohydrolase (EC 3.5.4.4), encoded by TS85_RS08710.
- GTP + L-Aspartate + IMP → Phosphate + GDP + 2 H+ + Adenylosuccinate in the cytosol. IMP:L-aspartate ligase (GDP-forming) (EC 6.3.4.4), encoded by TS85_RS18190 and TS85_RS19035.
- Adenylosuccinate ⇌ AMP + Fumarate in the cytosol. N6-(1,2-dicarboxyethyl)AMP AMP-lyase (fumarate-forming) (EC 4.3.2.2), encoded by TS85_RS03265.
- SAICAR ⇌ H+ + Fumarate + AICAR in the cytosol. 1-(5'-Phosphoribosyl)-5-amino-4-(N-succinocarboxamide)-imidazole AMP-lyase (EC 4.3.2.2), encoded by TS85_RS03265.
- H2O + IMP → Phosphate + Inosine in the cytosol. Inosine 5'-monophosphate phosphohydrolase (EC 3.1.3.5, 3.1.3.99), encoded by TS85_RS12340.
- ATP + H+ + dGMP ⇌ ADP + dGDP in the cytosol. ATP:(d)GMP phosphotransferase (EC 2.7.4.12, 2.7.4.8), encoded by TS85_RS00555.
- ATP + dGDP ⇌ ADP + dGTP in the cytosol. ATP:dGDP phosphotransferase (EC 2.7.4.6), encoded by TS85_RS09115.
- PRPP + Guanine → PPi + H+ + GMP in the cytosol. GMP:diphosphate 5-phospho-alpha-D-ribosyltransferase (EC 2.4.2.22, 2.4.2.7, 2.4.2.8), encoded by TS85_RS08715.
- ATP + L-Aspartate + 5'-Phosphoribosyl-4-carboxy-5-aminoimidazole → ADP + Phosphate + H+ + SAICAR in the cytosol. 1-(5-Phosphoribosyl)-5-amino-4-carboxyimidazole:L-aspartate ligase (ADP-forming) (EC 6.3.2.6), encoded by TS85_RS07655.
- ATP + IDP ⇌ ADP + ITP in the cytosol. ATP:IDP phosphotransferase (EC 2.7.4.6), encoded by TS85_RS09115.
- H2O + ADPribose → AMP + 2 H+ + ribose-5-phosphate in the cytosol. ADPribose ribophosphohydrolase (EC 3.6.1.-, 3.6.1.13, 3.6.1.21), encoded by TS85_RS18005.
- ADP + trdrd → H2O + dADP + trdox in the cytosol. 2'-Deoxyadenosine 5'-diphosphate:oxidized-thioredoxin 2'-oxidoreductase (EC 1.17.4.1), encoded by TS85_RS22640 or TS85_RS22610.
- ATP + H+ + dAMP ⇌ ADP + dADP in the cytosol. ATP:dAMP phosphotransferase (EC 2.7.4.11, 2.7.4.3), encoded by TS85_RS15280.
- ATP + dADP ⇌ ADP + dATP in the cytosol. ATP:dADP phosphotransferase (EC 2.7.4.6), encoded by TS85_RS09115.
- ATP + Sulfate ⇌ PPi + APS in the cytosol. ATP:sulfate adenylyltransferase (EC 2.7.7.4), encoded by TS85_RS13700 or TS85_RS13705.
- ATP + APS ⇌ ADP + 3-phosphoadenylylsulfate + H+ in the cytosol. ATP:adenylylsulfate 3'-phosphotransferase (EC 2.7.1.25), encoded by TS85_RS13705.
- ATP + GTP ⇌ AMP + 2 H+ + Guanosine 5'-triphosphate,3'-diphosphate in the cytosol. ATP:GTP 3'-diphosphotransferase (EC 2.7.6.5), encoded by TS85_RS16635.
- ATP → PPi + H+ + cAMP in the cytosol. ATP diphosphate-lyase (cyclizing; 3',5'-cyclic-AMP-forming) (EC 4.6.1.1), encoded by (TS85_RS19135 and TS85_RS01420) or (TS85_RS19135 and TS85_RS01420).
- H2O + dAMP → Phosphate + Deoxyadenosine in the cytosol. 2'-Deoxyadenosine 5'-monophosphate phosphohydrolase (EC 3.1.3.5), encoded by TS85_RS12340.
- H2O + H+ + Deoxyadenosine → NH3 + Deoxyinosine in the cytosol. Deoxyadenosine aminohydrolase (EC 3.5.4.4), encoded by TS85_RS08710.
- GDP + trdrd → H2O + dGDP + trdox in the cytosol. 2'-Deoxyguanosine 5'-diphosphate:oxidized-thioredoxin 2'-oxidoreductase (EC 1.17.4.1), encoded by TS85_RS22640 or TS85_RS22610.
- H2O + H+ + Guanine → NH3 + XAN in the cytosol. Guanine aminohydrolase (EC 3.5.4.3), encoded by TS85_RS03655.

Subsystem: Purine metabolism